One subsystem of AGORA2 Acinetobacter sp SH024, a genome-scale metabolic model of Acinetobacter sp SH024, version 2.01: 20 reactions and 34 genes.

- 5-Deoxyadenosine + H2O → 5-deoxyribose + Adenine in the cytosol. 5-deoxyadenosine nuclosidase, no gene assigned.
- N(2)-acetyl-L-ornithine + 2-Oxoglutarate ⇌ 2-acetamido-5-oxopentanoate + L-glutamate in the cytosol. acetylornithine transaminase (EC 2.6.1.11), encoded by HMPREF0013_RS24165.
- ATP + L-glutamate → ADP + L-Glutamate 5-phosphate in the cytosol. glutamate 5-kinase (EC 2.7.2.11), encoded by HMPREF0013_RS15605.
- L-Glutamate 5-phosphate + H+ + NADPH ⇌ L-Glutamate 5-semialdehyde + NADP+ + phosphate in the cytosol. Glutamate-5-semialdehyde dehydrogenase, reversible (EC 1.2.1.41), encoded by HMPREF0013_RS18055.
- N(2)-acetyl-L-ornithine + L-glutamate ⇌ N-acetyl-L-glutamate(2-) + Ornithine in the cytosol. ornithine transacetylase (EC 2.3.1.35), encoded by HMPREF0013_RS12510.
- N-acetyl-L-glutamate(2-) + ATP → N-acetyl-L-gamma-glutamyl phosphate(3-) + ADP in the cytosol. acetylglutamate kinase (EC 2.7.2.8), encoded by HMPREF0013_RS11580.
- Allophanate + H2O + 3 H+ → 2 CO2 + 2 Ammonium in the cytosol. allophanate hydrolase (EC 3.5.1.54), encoded by HMPREF0013_RS09260 and HMPREF0013_RS09260.
- L-arginine + Succinyl-CoA → CoA + H+ + N2-Succinyl-L-arginine in the cytosol. Arginine succinyltransferase (EC 2.3.1.109), encoded by HMPREF0013_RS20495 or HMPREF0013_RS10550.
- 2 H2O + 2 H+ + N2-Succinyl-L-arginine → CO2 + 2 Ammonium + N2-Succinyl-L-ornithine in the cytosol. Succinylarginine dihydrolase (EC 2.6.1.69), encoded by HMPREF0013_RS20505.
- 2-Oxoglutarate + N2-Succinyl-L-ornithine → L-glutamate + N2-Succinyl-L-glutamate 5-semialdehyde in the cytosol. Succinylornithine transaminase (EC 2.6.1.81), encoded by HMPREF0013_RS20490 or HMPREF0013_RS10555.
- H2O + NAD+ + N2-Succinyl-L-glutamate 5-semialdehyde → 2 H+ + NADH + N2-Succinyl-L-glutamate in the cytosol. Succinylglutamic semialdehyde dehydrogenase (EC 1.2.1.71), encoded by HMPREF0013_RS20500.
- H2O + N2-Succinyl-L-glutamate → L-glutamate + Succinate in the cytosol. Succinylglutamate desuccinylase (EC 3.5.1.96), encoded by HMPREF0013_RS20510.
- 2-Oxoglutarate + erythro-4-hydroxy-L-glutamate(1-) → 4-hydroxy-2-oxoglutarate(2-) + L-glutamate in the cytosol. L-Erythro-4-Hydroxyglutamate:2-Oxoglutarate Aminotransferase (EC 2.6.1.1), encoded by HMPREF0013_RS15660 or HMPREF0013_RS19275 or HMPREF0013_RS18930 or HMPREF0013_RS08340 or HMPREF0013_RS08580 or HMPREF0013_RS16705 or HMPREF0013_RS09140 or HMPREF0013_RS22630.
- 4-hydroxy-2-oxoglutarate(2-) ⇌ glyoxylate + Pyruvate in the cytosol. 2-dehydro-3-deoxy-phosphogluconate aldolase (EC 4.1.2.14), encoded by HMPREF0013_RS18035 and HMPREF0013_RS18035.
- 5-Methylthioadenosine + H2O → 5-Methylthio-D-ribose + Adenine in the cytosol. methylthioadenosine nucleosidase (EC 3.2.2.16), encoded by (HMPREF0013_RS12095 or HMPREF0013_RS23075) and (HMPREF0013_RS23075 or HMPREF0013_RS12095).
- NADP+ + L-proline ⇌ 1-Pyrroline-5-carboxylate + 2 H+ + NADPH in the cytosol. L-ProlineNADP+ 5-oxidoreductase (EC 1.5.1.2), encoded by HMPREF0013_RS09685 or HMPREF0013_RS18740.
- NAD+ + L-proline → 1-Pyrroline-5-carboxylate + 2 H+ + NADH in the cytosol. L-ProlineNAD+ 5-Oxidoreductase (EC 1.5.1.2, 1.5.99.8), encoded by HMPREF0013_RS09685 or HMPREF0013_RS18740.
- FAD + L-proline → 1-Pyrroline-5-carboxylate + FADH2 + H+ in the cytosol. Proline Dehydrogenase (EC 1.5.-.-, 1.5.99.8), encoded by HMPREF0013_RS08010.
- trans-4-hydroxy-L-proline + FAD ⇌ L-1-Pyrroline-3-hydroxy-5-carboxylate + FADH2 + H+ in the cytosol. Proline dehydrogenase (trans-4-Hydroxy-L-proline) (EC 1.5.99.8), encoded by HMPREF0013_RS08010.
- H2O + 2 H+ + Urea → CO2 + 2 Ammonium in the cytosol. urease (EC 3.5.1.5), encoded by (HMPREF0013_RS10915 and HMPREF0013_RS10920 and HMPREF0013_RS10905) or (HMPREF0013_RS10890 and HMPREF0013_RS10925 and HMPREF0013_RS10895 and HMPREF0013_RS10900).

Genes: HMPREF0013_RS11580, HMPREF0013_RS24165, HMPREF0013_RS09260, HMPREF0013_RS20495, HMPREF0013_RS10550, HMPREF0013_RS18035, HMPREF0013_RS15660, HMPREF0013_RS19275, HMPREF0013_RS18930, HMPREF0013_RS08340, HMPREF0013_RS08580, HMPREF0013_RS16705, HMPREF0013_RS09140, HMPREF0013_RS22630, HMPREF0013_RS18055, HMPREF0013_RS15605, HMPREF0013_RS12095, HMPREF0013_RS23075, HMPREF0013_RS12510, HMPREF0013_RS09685, HMPREF0013_RS18740, HMPREF0013_RS08010, HMPREF0013_RS20505, HMPREF0013_RS20510, HMPREF0013_RS20500, HMPREF0013_RS20490, HMPREF0013_RS10555, HMPREF0013_RS10915, HMPREF0013_RS10920, HMPREF0013_RS10905, HMPREF0013_RS10890, HMPREF0013_RS10925, HMPREF0013_RS10895, HMPREF0013_RS10900

Subsystem: Arginine and proline metabolism